Ribosome biogenesis in eukaryotes - Mycobacterium tuberculosis variant bovis BCG Tokyo 172
KEGG pathway mbt03008
Organism: Mycobacterium tuberculosis variant bovis BCG Tokyo 172 (Prokaryotes > Bacteria > Actinomycetota > Mycobacterium)
The steps and any description are KEGG's general ones. This genome's genes are matched to them by orthology.
Class: Genetic Information Processing > Translation

[Genes]
rnc (JTY_2942): ribonuclease III [K03685; EC 3.1.26.3]
orn (JTY_2525): oligoribonuclease [K13288; EC 3.1.-.-]
